One subsystem of protein (wtscott31/megasphaera-mjr8396c-gem), a genome-scale metabolic model of Bifidobacterium adolescentis: 8 reactions and 8 genes.

1. hydrogen-carbonate:L-glutamine amido-ligase (ADP-forming, carbamate-phosphorylating), EC 6.3.5.5
   H2O + 2 ATP + L-Glutamine + H2CO3 => Phosphate + 2 H+ + 2 ADP + L-Glutamate + Carbamoylphosphate  (cytosol)
   Genes: WP_003808613.1 and WP_038444281.1

2. Carbamoyl-phosphate:L-aspartate carbamoyltransferase, EC 2.1.3.2
   Carbamoylphosphate + L-Aspartate <=> Phosphate + H+ + N-Carbamoyl-L-aspartate  (cytosol)
   Genes: WP_171024943.1

3. (S)-Dihydroorotate amidohydrolase, EC 3.5.2.3
   H2O + S-Dihydroorotate <=> H+ + N-Carbamoyl-L-aspartate  (cytosol)
   Genes: WP_038444422.1

4. (S)-dihydroorotate:NAD+ oxidoreductase, EC 1.3.1.14
   NAD + S-Dihydroorotate => H+ + NADH + Orotate  (cytosol)
   Genes: WP_003809360.1

5. Orotidine-5'-phosphate:diphosphate phospho-alpha-D-ribosyl-transferase, EC 2.4.2.10
   PRPP + Orotate => PPi + H+ + Orotidylic acid  (cytosol)
   Genes: WP_003809359.1

6. orotidine-5'-phosphate carboxy-lyase (UMP-forming), EC 4.1.1.23
   H+ + Orotidylic acid => CO2 + UMP  (cytosol)
   Genes: WP_038444424.1 or WP_117762561.1

7. rxn07456, EC 6.3.5.5
   2 ATP + NH3 + H2CO3 => Phosphate + 2 H+ + 2 ADP + Carbamoylphosphate  (cytosol)
   Genes: WP_003808613.1 and WP_038444281.1

8. 5-fluorouridine monophosphate:diphosphate phospho-alpha-D-ribosyl-transferase, EC 2.4.2.10
   PRPP + 5-FU => PPi + 5-Fluorouridine monophosphate  (cytosol)
   Genes: WP_003809359.1

Genes: WP_003808613.1, WP_038444281.1, WP_038444424.1, WP_117762561.1, WP_171024943.1, WP_003809360.1, WP_003809359.1, WP_038444422.1

Subsystem: UMP biosynthesis III